Glycerophospholipid metabolism - Arthrobacter sp. PGP41
KEGG pathway arth00564
Organism: Arthrobacter sp. PGP41 (Prokaryotes > Bacteria > Actinomycetota > Arthrobacter)
The steps and any description are KEGG's general ones. This genome's genes are matched to them by orthology.
Class: Metabolism > Lipid metabolism

Reactions:
- Phosphatidate => CDP-diacylglycerol. CTP + Phosphatidate <=> Diphosphate + CDP-diacylglycerol (R01799, EC 2.7.7.41). Catalysed by phosphatidate cytidylyltransferase: C3B78_06540.
- sn-Glycero-3-phosphocholine => sn-Glycerol 3-phosphate + Choline. sn-Glycero-3-phosphocholine + H2O <=> Choline + sn-Glycerol 3-phosphate (R01030, EC 3.1.4.46). Catalysed by glycerophosphoryl diester phosphodiesterase: C3B78_00925, C3B78_02015, C3B78_11255, C3B78_17350.
- sn-Glycerol 3-phosphate <=> Glycerone phosphate. sn-Glycerol 3-phosphate + NAD+ <=> Glycerone phosphate + NADH + H+ (R00842, EC 1.1.1.94). Catalysed by glycerol-3-phosphate dehydrogenase (NAD(P)+): C3B78_12135.
- 1-Acyl-sn-glycerol 3-phosphate => Phosphatidate. Phosphatidate + CoA <=> 1-Acyl-sn-glycerol 3-phosphate + Acyl-CoA (R02241, EC 2.3.1.51). Catalysed by 1-acyl-sn-glycerol-3-phosphate acyltransferase: C3B78_07305, C3B78_07385, C3B78_09795, C3B78_12140.
- Glycerone phosphate => sn-Glycerol 1-phosphate. sn-Glycerol 1-phosphate + NAD+ <=> Glycerone phosphate + NADH + H+ (R05679, EC 1.1.1.261). Catalysed by glycerol-1-phosphate dehydrogenase [NAD(P)+]: C3B78_04585.
- Glycerone phosphate => sn-Glycerol 1-phosphate. sn-Glycerol 1-phosphate + NADP+ <=> Glycerone phosphate + NADPH + H+ (R05680, EC 1.1.1.261). Catalysed by glycerol-1-phosphate dehydrogenase [NAD(P)+]: C3B78_04585.
- sn-Glycerol 3-phosphate <=> Glycerone phosphate. sn-Glycerol 3-phosphate + NADP+ <=> Glycerone phosphate + NADPH + H+ (R00844, EC 1.1.1.94). Catalysed by glycerol-3-phosphate dehydrogenase (NAD(P)+): C3B78_12135.
- sn-Glycerol 3-phosphate <=> Glycerone phosphate. sn-Glycerol 3-phosphate + FAD <=> Glycerone phosphate + FADH2 (R00848, EC 1.1.5.3). Catalysed by glycerol-3-phosphate dehydrogenase: C3B78_04665, C3B78_04680, C3B78_10595, C3B78_13780.
- CDP-glycerol => sn-Glycerol 3-phosphate. CDP-glycerol + H2O <=> CMP + sn-Glycerol 3-phosphate (R00855, EC 3.6.1.16). Catalysed by manganese-dependent ADP-ribose/CDP-alcohol diphosphatase: C3B78_11265.
- sn-Glycero-3-phosphoethanolamine => Ethanolamine + sn-Glycerol 3-phosphate. sn-Glycero-3-phosphoethanolamine + H2O <=> Ethanolamine + sn-Glycerol 3-phosphate (R01470, EC 3.1.4.46). Catalysed by glycerophosphoryl diester phosphodiesterase: C3B78_00925, C3B78_02015, C3B78_11255, C3B78_17350.
- CDP-diacylglycerol => Phosphatidylglycerophosphate. CDP-diacylglycerol + sn-Glycerol 3-phosphate <=> CMP + Phosphatidylglycerophosphate (R01801, EC 2.7.8.5). Catalysed by CDP-diacylglycerol---glycerol-3-phosphate 3-phosphatidyltransferase: pgsA (C3B78_06900).
- CDP-diacylglycerol + Phosphatidylglycerol => Cardiolipin. Phosphatidylglycerol + CDP-diacylglycerol <=> Cardiolipin + CMP (R02030, EC 2.7.8.41). Catalysed by cardiolipin synthase (CMP-forming): C3B78_06470.
- Phosphatidylglycerol => Cardiolipin. 2 Phosphatidylglycerol <=> Cardiolipin + Glycerol (R07390, EC 2.7.8.-). Catalysed by cardiolipin synthase A/B: cls (C3B78_18250).
